Shigella flexneri 2002017_GCF_000022245.1.seed (wupeng1998/PEAR): Carbon fixation in photosynthetic organisms
Organism: Shigella flexneri 2002017
4 reactions and 5 genes.
The model file names no subsystems; reactions are grouped by the subsystem or pathway that their identifiers have in BiGG, VMH, KEGG or MetaCyc, so a group may be only a fragment of its pathway.

- ATP + D-Ribulose5-phosphate -> ADP + H+ + D-Ribulose 1,5-bisphosphate in the cytosol. ATP:D-ribulose-5-phosphate 1-phosphotransferase (EC 2.7.1.19), encoded by WP_001274680.1.
- Sedoheptulose 1,7-bisphosphate <-> Glycerone-phosphate + D-Erythrose4-phosphate in the cytosol. Sedoheptulose 1,7-bisphosphate D-glyceraldehyde-3-phosphate-lyase (EC 4.1.2.-, 4.1.2.13), encoded by WP_000034372.1 or WP_000129574.1.
- D-fructose-6-phosphate + Glyceraldehyde3-phosphate <-> D-Xylulose5-phosphate + D-Erythrose4-phosphate in the cytosol. D-Fructose 6-phosphate:D-glyceraldehyde-3-phosphate glycolaldehyde transferase (EC 2.2.1.1), encoded by WP_000098613.1 or WP_000087273.1.
- 6-O-phosphonato-beta-D-fructofuranose + Phosphate -> H2O + Acetylphosphate + D-Erythrose4-phosphate in the cytosol. D-fructose-6-phosphate D-erythrose-4-phosphate-lyase (adding phosphate, acetyl-phosphate-forming) (EC 4.1.2.22), no gene assigned.

Genes: WP_001274680.1, WP_000034372.1, WP_000129574.1, WP_000098613.1, WP_000087273.1